Amino sugar and nucleotide sugar metabolism in Lactiplantibacillus plantarum
Subsystem of Lactobacillus plantarum strain TISTR875 (Tjmoutinho/Lactobacillus), a genome-scale metabolic model of Lactiplantibacillus plantarum. It holds 15 reactions and 18 genes.
The model file names no subsystems; reactions are grouped by the subsystem or pathway that their identifiers have in BiGG, VMH, KEGG or MetaCyc, so a group may be only a fragment of its pathway.

1. ATP:L-arabinose 1-phosphotransferase, EC 2.7.1.46
   ATP + L-Arabinose ⇌ ADP + H+ + beta-L-Arabinose 1-phosphate  (cytosol)
   Genes: 1590_._348_._peg_._1352

2. CDP-3,6-dideoxy-D-glucose 2-epimerase, EC 5.1.3.10
   CDPparatose ⇌ CDPtyvelose  (cytosol)
   Genes: 1590_._348_._peg_._3056

3. N-Acetyl-D-glucosamine-6-phosphate amidohydrolase, EC 3.5.1.25
   H2O + N-Acetyl-D-glucosamine 6-phosphate ⇌ Acetate + D-Glucosamine phosphate  (cytosol)
   Genes: 1590_._348_._peg_._10

4. D-glucosamine-6-phosphate aminohydrolase (ketol isomerizing), EC 3.5.99.6
   H2O + D-Glucosamine phosphate → NH3 + D-fructose-6-phosphate  (cytosol)
   Genes: 1590_._348_._peg_._2181

5. D-Glucosamine 1-phosphate 1,6-phosphomutase, EC 5.4.2.10
   D-Glucosamine1-phosphate ⇌ D-Glucosamine phosphate  (cytosol)
   Genes: 1590_._348_._peg_._184

6. N-Acetyl-D-glucosamine 6-phosphate 2-epimerase, EC 5.1.3.9
   N-Acetyl-D-glucosamine 6-phosphate ⇌ N-Acetylmannosamine 6-phosphate  (cytosol)
   Genes: 1590_._348_._peg_._1329

7. ATP:N-acyl-D-mannosamine 6-phosphotransferase, EC 2.7.1.60
   ATP + N-Acetyl-D-mannosamine ⇌ ADP + H+ + N-Acetylmannosamine 6-phosphate  (cytosol)
   Genes: 1590_._348_._peg_._2543 or 1590_._348_._peg_._932

8. UDP-N-acetylmuramate:NADP+ oxidoreductase, EC 1.1.1.158, 1.3.1.98
   NADP + UDP-MurNAc ⇌ NADPH + H+ + UDP-N-acetylglucosamine enolpyruvate  (cytosol)
   Genes: 1590_._348_._peg_._178

9. Phosphoenolpyruvate:UDP-N-acetyl-D-glucosamine 1-carboxyvinyl-transferase, EC 2.5.1.7
   UDP-N-acetylglucosamine + Phosphoenolpyruvate ⇌ Phosphate + UDP-N-acetylglucosamine enolpyruvate  (cytosol)
   Genes: 1590_._348_._peg_._2094 or 1590_._348_._peg_._2404

10. Acetyl-CoA:D-glucosamine-1-phosphate N-acetyltransferase, EC 2.3.1.157
   Acetyl-CoA + D-Glucosamine1-phosphate → CoA + H+ + N-Acetyl-D-glucosamine1-phosphate  (cytosol)
   Genes: 1590_._348_._peg_._2386 and 1590_._348_._peg_._2386

11. UTP:N-acetyl-alpha-D-glucosamine-1-phosphate uridylyltransferase, EC 2.7.7.23
   UTP + N-Acetyl-D-glucosamine1-phosphate ⇌ PPi + UDP-N-acetylglucosamine  (cytosol)
   Genes: (1590_._348_._peg_._2386 and 1590_._348_._peg_._2386) or 1590_._348_._peg_._1005

12. UDP-N-acetyl-D-glucosamine 2-epimerase, EC 3.2.1.183, 5.1.3.14
   H2O + UDP-N-acetylglucosamine → UDP + N-Acetyl-D-mannosamine  (cytosol)
   Genes: 1590_._348_._peg_._3056

13. UDP-N-acetyl-D-glucosamine 4-epimerase, EC 5.1.3.2, 5.1.3.7
   UDP-N-acetylglucosamine ⇌ UDP-N-acetyl-D-galactosamine  (cytosol)
   Genes: 1590_._348_._peg_._1257 or 1590_._348_._peg_._2653 or 1590_._348_._peg_._2837 or 1590_._348_._peg_._80

14. UDP-N-acetyl-D-glucosamine 2-epimerase, EC 5.1.3.14
   UDP-N-acetylglucosamine ⇌ UDP-N-acetyl-D-mannosamine  (cytosol)
   Genes: 1590_._348_._peg_._3056

15. ATP:D-galacturonate 1-phosphotransferase, EC 2.7.1.44
   ATP + D-Galacturonate ⇌ ADP + H+ + D-Galacturonate 1-phosphate  (cytosol)
   Genes: 1590_._348_._peg_._614

Genes: 1590_._348_._peg_._1352, 1590_._348_._peg_._3056, 1590_._348_._peg_._1257, 1590_._348_._peg_._2653, 1590_._348_._peg_._2837, 1590_._348_._peg_._80, 1590_._348_._peg_._10, 1590_._348_._peg_._2543, 1590_._348_._peg_._932, 1590_._348_._peg_._2181, 1590_._348_._peg_._1329, 1590_._348_._peg_._178, 1590_._348_._peg_._2094, 1590_._348_._peg_._2404, 1590_._348_._peg_._2386, 1590_._348_._peg_._614, 1590_._348_._peg_._184, 1590_._348_._peg_._1005